Carbohydrates and related molecules in Cereibacter sphaeroides ATCC 17029
Subsystem of Rhodobacter sphaeroides ATCC 17029 (jmcamza/biotech-strains-gems), a genome-scale metabolic model of Cereibacter sphaeroides ATCC 17029. It holds 9 reactions and 6 genes.
The model file names no subsystems; reactions are grouped by the subsystem or pathway that their identifiers have in BiGG, VMH, KEGG or MetaCyc, so a group may be only a fragment of its pathway.

reaction | equation | compartment | EC | gene rule | PMID
ALDD3: Aldehyde dehydrogenase  propanal  NAD | H2O + NAD+ + Propanal -> 2 H+ + NADH + Propionate (n-C3:0) | cytosol | - | WP_011842384.1 | -
FORAMD | H2O + Formamide -> Formate + Ammonium | cytosol | 3.5.1.49 | WP_011842024.1 | -
GALCTD_1: Galactarate dehydratase | D Galactarate -> H2O + 5 Dehydro 4 deoxy D glucarate | cytosol | 4.2.1.42 | WP_011840277.1 | -
GLCRAL_1: 5 dehydro 4 deoxyglucarate aldolase | 5 Dehydro 4 deoxy D glucarate -> Pyruvate + 2 Hydroxy 3 oxopropanoate | cytosol | 4.1.2.20 | - | -
HOXPRx: 2 hydroxy 3 oxopropionate reductase  NAD | (R)-Glycerate + NAD+ <-> H+ + NADH + 2 Hydroxy 3 oxopropanoate | cytosol | 1.1.1, 1.1.1.60 | WP_011841021.1 | -
INSCR: Inositol catabolic reactions  lumped | ATP + 2-Inosose -> ADP + Dihydroxyacetone phosphate + 2 H+ + Malonate semialdehyde | cytosol | - | - | -
MCA: Methyl cis aconitase | 2-Methylcitrate <-> Methylisocitrate | cytosol | - | - | -
MLTG6: Maltodextrin glucosidase  dextrin | 2 H2O + Dextrin -> 2 D-Glucose | cytosol | - | WP_011840128.1 | -
TARTDC: Tartrate decarboxylase | H+ + L-tartrate -> CO2 + (R)-Glycerate | cytosol | 4.1.1.73 | WP_011842035.1 | -